One subsystem of Model Exported from COBRA Toolbox (emilpaulitz/PCM), a genome-scale metabolic model of Arabidopsis thaliana: 11 reactions and 4 genes.

- 4 H2O, water + Guanosine triphosphate ⇌ 2 Orthophosphate + Formate + H+, proton + 2,5-Diamino-6-(5-phospho-D-ribosylamino)pyrimidin-4(3H)-one in the chloroplast. GTP 7,8-8,9-dihydrolase (diphosphate-forming) (EC 3.5.4.25), encoded by LOC107780053 or LOC107792734 or lcl_NW_015799836.1_prot_XP_016466927.1_5919 or lcl_NW_015947625.1_prot_XP_016489230.1_79775. Rhea 23704, 23705; KEGG R00425; MetaNetX MNXR198475.
- H2O, water + 5-Amino-6-(5'-phospho-D-ribitylamino)uracil ⇌ Orthophosphate + 2 H+, proton + 5-Amino-6-(1-D-ribitylamino)uracil in the chloroplast. 5-amino-6-(5-phospho-D-ribitylamino)uracil phosphohydrolase (EC 3.1.3.104), no gene assigned. Rhea 25197, 25198; KEGG R07280; MetaNetX MNXR198898.
- H+, proton + Ribulose 5-phosphate → Formate + L-3,4-Dihydroxybutan-2-one 4-phosphate in the chloroplast. D-ribulose 5-phosphate formate-lyase (L-3,4-dihydroxybutan-2-one 4-phosphate-forming) (EC 4.1.99.12), encoded by LOC107780053 or lcl_NW_015799836.1_prot_XP_016466927.1_5919 or lcl_NW_015947625.1_prot_XP_016489230.1_79775. KEGG R07281; MetaNetX MNXR190886.
- 5-Amino-6-(1-D-ribitylamino)uracil + L-3,4-Dihydroxybutan-2-one 4-phosphate ⇌ 2 H2O, water + Orthophosphate + 2 H+, proton + 6,7-Dimethyl-8-(D-ribityl)lumazine in the chloroplast. lumazine synthase; 2.5.1.78, no gene assigned. KEGG R04457; MetaNetX MNXR192629.
- H2O, water + H+, proton + 2,5-Diamino-6-(5-phospho-D-ribosylamino)pyrimidin-4(3H)-one → Ammonia + 5-Amino-6-(5'-phosphoribosylamino)uracil in the chloroplast. diaminohydroxyphosphoribosylaminopyrimidine deaminase; 3.5.4.26, no gene assigned. Rhea 21868, 21869; KEGG R03459; MetaNetX MNXR198551.
- NADPH + H+, proton + 5-Amino-6-(5'-phosphoribosylamino)uracil → NADP+ + 5-Amino-6-(5'-phospho-D-ribitylamino)uracil in the chloroplast. aminodioxyphosphoribosylaminopyrimidine reductase; 1.1.1.193, no gene assigned. Rhea 17845, 17846; KEGG R03458; MetaNetX MNXR198874.
- Adenosine 5-triphosphate + H+, proton + Riboflavin → Adenosine 5-diphosphate + FMN; Riboflavin-5-phosphate in the chloroplast. riboflavin kinase; 2.7.1.26, no gene assigned. KEGG R00549; MetaNetX MNXR198808.
- Adenosine 5-triphosphate + H+, proton + FMN; Riboflavin-5-phosphate → Diphosphate, Pyrophosphate + FAD; Flavin adenine dinucleotide in the chloroplast. FAD synthase; 2.7.7.2, no gene assigned. KEGG R00161; MetaNetX MNXR198814.
- NADPH + H+, proton + FAD; Flavin adenine dinucleotide ⇌ NADP+ + FADH2 in the chloroplast. FADH2:NADP+ oxidoreductase (EC 1.5.1.30, 1.5.1.45), encoded by unknown gene. Rhea 30151, 30152; KEGG R09520; MetaNetX MNXR192652. Added for modeling purpose. Some way of activating FAD must be present
- 2 6,7-Dimethyl-8-(D-ribityl)lumazine → 5-Amino-6-(1-D-ribitylamino)uracil + Riboflavin in the chloroplast. riboflavin synthase; 2.5.1.9, no gene assigned. Rhea 20772, 20773; KEGG R00066; MetaNetX MNXR198700.
- Riboflavin [chloroplast] → Riboflavin [cytosol]. riboflavin transporter, no gene assigned. Riboflavin produced in chloroplasts and metabolized in plastid, cytosol, mitochondrion according to Sandoval et al 2008 ( 10.1074/jbc.M803416200 )

Subsystem: Riboflavin metabolism